Glycine, serine, alanine, and threonine metabolism in an organism or community that the file does not name
Subsystem of ST32111_grampos_2022gapclosed (jeremymchacon/comets_protocols), a genome-scale metabolic model of an organism or community that the file does not name. It holds 4 reactions and 7 genes.
The model file names no subsystems; reactions are grouped by the subsystem or pathway that their identifiers have in BiGG, VMH, KEGG or MetaCyc, so a group may be only a fragment of its pathway.

- L-2-Amino-3-oxobutanoate + CoA -> Acetyl-CoA + Glycine in the cytosol. Glycine C acetyltransferase  irreversible (EC 2.3.1.37), encoded by ST2785559004.
- L-Homoserine + NAD+ <-> L-Aspartate 4-semialdehyde + H+ + NADH in the cytosol. HSDx (EC 1.1.1.3), encoded by ST2785555039.
- L-Allo-threonine -> Acetaldehyde + Glycine in the cytosol. L-allo-Threonine Aldolase (EC 4.1.2.5), encoded by G_ST2785555953 or ST2785558919 or ST2785560299.
- L-Threonine -> Acetaldehyde + Glycine in the cytosol. Threonine aldolase (EC 4.1.2.5), encoded by G_ST2785555530 or ST2785555953 or ST2785558919 or ST2785560299.